Cardiolipin Biosynthesis CL(10:0/14:1(11Z)/22:0/26:0) (SMP0003678, PW004476)

Organism: Saccharomyces cerevisiae
Category: Metabolic

Description:
The biosynthesis of cardiolipin (CL) begins in the endoplasmic reticulum. Glycerone phosphate interacts with an NADPH resulting in the release of NADP and glycerol 3-phosphate. Glycerol 3-phosphate reacts with glycerol-3-phosphate O-acyltransferase resulting in the release of 1-acyl-sn-glycerol 3-phosphate (lysophosphatidic acid or LysoPA). The resulting compound reacts with an acyl-CoA via lysophosphatidate acyltransferase, resulting in the release of a phosphatidic acid (PA or 1,2-diacyl-sn-glycerol 3-phosphate). Phosphatidic acid is transported to the mitochondrial outer membrane. Once in, it gets transported into the mitochondrial inner membrane. The phosphatidic acid reacts with cytidine triphosphate through a phosphatidate cytidyltransferase resulting in the release of a CDP-diacylglycerol (CDP-DG). The resulting compound reacts with a glycerol 3-phosphate through a CDP-diacylglycerol-glycerol-3-phosphate 3-phosphatidyltransferase resulting in the release of cytidine monophosphate and phosphatidylglycerophosphate (PGP). PGP reacts with phosphatidylglycerophosphatase GEP4 resulting in the release of phosphatidylglycerol (PG). PG reacts with a CDP-DG through a cardiolipin synthase resulting in the release of CL and cytidine monophosphate. Cardiolipin remodelling begins with the removal of an acyl chain to form 1-monolysocardiolipin (1-MLCL) via the lipase Cld1p. This is followed by the enzyme Taz1p transferring an acyl chain from a phospholipid (e.g. phosphatidylcholine) to reform cardiolipin.

Proteins:
Glycerol-3-phosphate O-acyltransferase 2 (GPT2, P36148); Glycerol-3-phosphate O-acyltransferase 1 (SCT1, P32784); acyl-CoA:lyso-phospholipid acyltransferase (ALE1, Q08548); Probable 1-acyl-sn-glycerol-3-phosphate acyltransferase (SLC1, P33333); Lipase 4 (TGL4, P36165); Lysophosphatidic acid:oleoyl-CoA acyltransferase 1 (LOA1, Q06508); Lipase 5 (TGL5, Q12043); CDP-diacylglycerol--glycerol-3-phosphate 3-phosphatidyltransferase (PGS1, P25578); Phosphatidate cytidylyltransferase, mitochondrial (TAM41, P53230); Phosphatidylglycerophosphatase GEP4, mitochondrial (GEP4, P38812); Protein UPS1, mitochondrial (UPS1, Q05776); Mitochondrial distribution and morphology protein 34 (MDM34, P53083); Phosphatidate cytidylyltransferase (CDS1, P38221); Mitochondrial distribution and morphology protein 35 (MDM35, O60200); Maintenance of mitochondrial morphology protein 1 (MMM1, P41800); Mitochondrial distribution and morphology protein 10 (MDM10, P18409); Mitochondrial distribution and morphology protein 12 (MDM12, Q92328); Cardiolipin synthase (CMP-forming) (CRD1, Q07560); lipase Cldp1 (CENPK1137D_3078, N1P9W4); transacylase Taz1p (CENPK1137D_1833, N1NWI7)

Metabolites:
(2E)-Hexadecenoyl-CoA; 1-MLCL(0:0/16:0/16:0/16:0); 1-palmitoylglycerol 3-phosphate; 2-MLCL(16:0/16:0/16:0/0:0); CDP-DG(10:0/14:1(11Z)); CDP-DG(22:0/26:0); CL(10:0/14:1(11Z)/22:0/26:0); Coenzyme A; Cytidine monophosphate; Cytidine triphosphate; Glycerol 3-phosphate; Glycerone phosphate; Hydrogen Ion; NADP; NADPH; PA(10:0/14:1(11Z)); PG(16:0/16:0); PGP(16:0/16:0); Palmityl-CoA; Phosphate; Pyrophosphate; Water

Steps:
1. Hydrogen Ion + Glycerone phosphate + NADPH => NADP + Glycerol 3-phosphate
2. (2E)-Hexadecenoyl-CoA + Glycerol 3-phosphate => Coenzyme A + 1-palmitoylglycerol 3-phosphate; catalysed by Glycerol-3-phosphate O-acyltransferase (GPT2, SCT1)
3. Palmityl-CoA + 1-palmitoylglycerol 3-phosphate => Coenzyme A + PA(10:0/14:1(11Z)); catalysed by oleoyl-CoA: lysophosphatidate acyltransferase (LOA1, ALE1, TGL4, SLC1, TGL5)
4. Transport: PA(10:0/14:1(11Z)) [Endoplasmic Reticulum] => PA(10:0/14:1(11Z)) [Mitochondrial Outer Membrane]; transporter: ERMES COMPLEX (MMM1, MDM12, MDM10, MDM34)
5. Transport: PA(10:0/14:1(11Z)) [Mitochondrial Outer Membrane] => PA(10:0/14:1(11Z)) [Inner Membrane]; transporter: Ups1/Mdm35p heterodimer (UPS1, MDM35)
6. Cytidine triphosphate + Hydrogen Ion + PA(10:0/14:1(11Z)) => CDP-DG(10:0/14:1(11Z)) + Pyrophosphate; catalysed by Phosphatidate cytidylyltransferase (CDS1, TAM41); EC 2.7.7.41
7. CDP-DG(10:0/14:1(11Z)) + Glycerol 3-phosphate => Cytidine monophosphate + PGP(16:0/16:0) + Hydrogen Ion; catalysed by CDP-diacylglycerol--glycerol-3-phosphate 3-phosphatidyltransferase (PGS1); EC 2.7.8.5
8. Water + PGP(16:0/16:0) => PG(16:0/16:0) + Phosphate; catalysed by Phosphatidylglycerophosphatase GEP4, mitochondrial (GEP4); EC 3.1.3.27
9. PG(16:0/16:0) + CDP-DG(22:0/26:0) => Cytidine monophosphate + CL(10:0/14:1(11Z)/22:0/26:0) + Hydrogen Ion; catalysed by Cardiolipin synthase (CMP-forming) (CRD1); EC 2.7.8.41
10. CL(10:0/14:1(11Z)/22:0/26:0) => CL(10:0/14:1(11Z)/22:0/26:0) (the change is not specified)
11. CL(10:0/14:1(11Z)/22:0/26:0) => 1-MLCL(0:0/16:0/16:0/16:0); catalysed by lipase Cldp1 (CENPK1137D_3078)
12. 1-MLCL(0:0/16:0/16:0/16:0) => 2-MLCL(16:0/16:0/16:0/0:0)
13. 2-MLCL(16:0/16:0/16:0/0:0) => 2-MLCL(16:0/16:0/16:0/0:0) (the change is not specified)
14. 2-MLCL(16:0/16:0/16:0/0:0) => CL(10:0/14:1(11Z)/22:0/26:0); catalysed by transacylase Taz1p (CENPK1137D_1833)